SRR22360817_bin.11 (ParkinsonLab/Chicken_microbiome): genome-scale metabolic model of an organism or community that the file does not name
File Ventrenecus_sp944350145_corn_gapFilled_adapted.xml in the GitHub repository ParkinsonLab/Chicken_microbiome.
SRR22360817_bin.11_corn_absorbed_2fibre_gapFilled

The model has 682 reactions, 712 metabolites and 66 genes. Metabolites by compartment: cytosol 617, extracellular space 95.
The model file names no subsystems; reactions are grouped by the subsystem or pathway that their identifiers have in BiGG, VMH, KEGG or MetaCyc, so a group may be only a fragment of its pathway.

Subsystems (reactions, genes):
- Exchange and demand reactions: 97, 0
- Reactions with no subsystem: 86, 3
- Transport: 77, 11
- L-tryptophan degradation V (side chain pathway): 46, 2
- ethanol degradation II: 43, 2
- aromatic biogenic amine degradation (bacteria): 24, 1
- heterolactic fermentation: 24, 7
- octane oxidation: 23, 1
- hypotaurine degradation: 23, 1
- limonene degradation IV (anaerobic): 23, 1
- pyruvate fermentation to ethanol III: 18, 2
- ethanol degradation I: 17, 1
- acetylene degradation: 17, 1
- ethanolamine utilization: 17, 1
- L-valine degradation II: 17, 1
- pyruvate fermentation to ethanol I: 17, 1
- pyruvate fermentation to ethanol II: 17, 1
- 3-methylbutanol biosynthesis (engineered): 17, 1
- (S)-propane-1,2-diol degradation: 17, 1
- pyruvate fermentation to isobutanol (engineered): 17, 1
- butanol and isobutanol biosynthesis (engineered): 17, 1
- Purine metabolism: 17, 0
- BIFIDOSHUNT2: 16, 7
- Transport, extracellular: 16, 3
- Lipopolysaccharide biosynthesis: 16, 0
- Bifidobacterium shunt: 15, 7
- Pyrimidine metabolism: 15, 0
- Porphyrin and chlorophyll metabolism: 13, 0
- Fatty acid elongation: 12, 0
- Calvin-Benson-Bassham cycle: 11, 3
- tRNA charging: 10, 11
- pentose phosphate pathway (non-oxidative branch): 9, 1
- pentose phosphate pathway (partial): 9, 1
- formaldehyde assimilation II (assimilatory RuMP Cycle): 9, 1
- pentose phosphate pathway (non-oxidative branch) II: 9, 1
- PEPTIDOGLYCANSYN-PWY2: 9, 6
- 1,3-dimethylbenzene degradation to 3-methylbenzoate: 8, 2
- 1,4-dimethylbenzene degradation to 4-methylbenzoate: 8, 2
- 3-chlorotoluene degradation II: 8, 2
- toluene degradation to benzoate: 8, 2
- Riboflavin metabolism: 8, 0
- reductive glycine pathway of autotrophic CO2 fixation: 6, 2
- glycolysis III (from glucose): 6, 5
- glycolysis I (from glucose 6-phosphate): 6, 5
- formaldehyde assimilation I (serine pathway): 6, 4
- glycolysis II (from fructose 6-phosphate): 6, 5
- mandelate degradation I: 6, 1
- D-phenylglycine degradation: 6, 1
- ethylene glycol degradation: 6, 2
- Glycine, serine and threonine metabolism: 6, 0
- Terpenoid backbone biosynthesis: 6, 0
- gluconeogenesis I: 5, 5
- pyruvate fermentation to butanol I: 5, 2
- purine nucleobases degradation II (anaerobic): 5, 3
- dTDP-L-rhamnose biosynthesis: 5, 1
- glucose and glucose-1-phosphate degradation: 5, 1
- glycogen degradation I: 5, 1
- glycogen biosynthesis I (from ADP-D-Glucose): 5, 1
- sucrose degradation II (sucrose synthase): 5, 1
- sucrose degradation IV (sucrose phosphorylase): 5, 1
- GDP-glucose biosynthesis: 5, 1
- streptomycin biosynthesis: 5, 1
- glycogen degradation II: 5, 1
- starch biosynthesis: 5, 1
- D-galactose degradation I (Leloir pathway): 5, 1
- UDP-alpha-D-glucose biosynthesis I: 5, 1
- glycogen biosynthesis III (from alpha-maltose 1-phosphate): 5, 1
- glucosylglycerol biosynthesis: 5, 1
- CDP-6-deoxy-D-gulose biosynthesis: 5, 1
- 4-nitrotoluene degradation I: 5, 2
- p-cymene degradation to p-cumate: 5, 2
- (-)-dehydrodiconiferyl alcohol degradation: 5, 2
- m-cresol degradation: 5, 2
- 2,5-xylenol and 3,5-xylenol degradation: 5, 2
- UDP-N-acetylmuramoyl-pentapeptide biosynthesis II (lysine-containing): 5, 3
- UDP-N-acetylmuramoyl-pentapeptide biosynthesis I (meso-diaminopimelate containing): 5, 3
- UDP-N-acetylmuramoyl-pentapeptide biosynthesis III (meso-diaminopimelate containing): 5, 3
- pinoresinol degradation: 5, 2
- peptidoglycan maturation (meso-diaminopimelate containing): 5, 3
- Nicotinate and nicotinamide metabolism: 5, 0
- Pantothenate and CoA biosynthesis: 5, 0
- Pentose phosphate pathway: 5, 0
- Phenylalanine, tyrosine and tryptophan biosynthesis: 5, 0
- 4-aminobutanoate degradation III: 4, 1
- ethylene glycol biosynthesis (engineered): 4, 1
- erythritol biosynthesis I: 4, 1
- L-lysine degradation I: 4, 1
- L-lysine degradation X: 4, 1
- N10-formyl-tetrahydrofolate biosynthesis: 4, 2
- folate transformations I: 4, 2
- L-lactaldehyde degradation (anaerobic): 4, 1
- PWY-8440: 4, 1
- FUCDEGRA-NP: 4, 1
- 4-nitrophenol degradation I: 4, 1
- 4-hydroxyacetophenone degradation: 4, 1
- Inorganic Ion Transport and Metabolism: 4, 1
- Transport, Outer Membrane Porin: 4, 0
- Pentose and glucuronate interconversions: 4, 0
- Arginine and proline metabolism: 4, 0
- Folate biosynthesis: 4, 0
- Transport, Mitochondrial: 4, 0
- ARGDEGRAD-PWY2: 3, 2
- acetate conversion to acetyl-CoA: 3, 0
- L-isoleucine biosynthesis V: 3, 0
- cis-genanyl-CoA degradation: 3, 0
- PWY-8328: 3, 0
- L-asparagine biosynthesis I: 3, 2
- L-asparagine biosynthesis III (tRNA-dependent): 3, 4
- ppGpp biosynthesis: 3, 1
- Entner-Doudoroff pathway III (semi-phosphorylative): 3, 3
- myo-inositol degradation I: 3, 1
- beta-alanine degradation II: 3, 1
- acrylate degradation: 3, 1
- propanoyl-CoA degradation II: 3, 1
- putrescine degradation I: 3, 1
- putrescine degradation IV: 3, 1
- putrescine degradation V: 3, 1
- 2,4-dinitrotoluene degradation: 3, 1
- L-valine degradation I: 3, 1
- photorespiration II: 3, 3
- peptidoglycan recycling I: 3, 2
- 1,4-dichlorobenzene degradation: 3, 1
- gamma-hexachlorocyclohexane degradation: 3, 1
- resorcinol degradation: 3, 1
- pentachlorophenol degradation: 3, 1
- 4-nitrophenol degradation II: 3, 1
- 4-sulfocatechol degradation: 3, 1
- 3,5-dichlorocatechol degradation: 3, 1
- 4-chlorocatechol degradation: 3, 1
- 3-chlorocatechol degradation I (ortho): 3, 1
- 4,5-dichlorocatechol degradation: 3, 1
- 3,4,6-trichlorocatechol degradation: 3, 1
- chlorosalicylate degradation: 3, 1
- 2,4,6-trichlorophenol degradation: 3, 1
- 3-chlorocatechol degradation II (ortho): 3, 1
- 2,4,5-trichlorophenoxyacetate degradation: 3, 1
- 4-aminophenol degradation: 3, 1
- gamma-resorcylate degradation II: 3, 1
- gamma-resorcylate degradation I: 3, 1
- L-lysine biosynthesis I: 3, 1
- thioredoxin pathway: 3, 1
- D-Glutamine and D-glutamate metabolism: 3, 0
- Amino sugar and nucleotide sugar metabolism: 3, 0
- Galactose metabolism: 3, 0
- Methane metabolism: 3, 0
- Starch and sucrose metabolism: 3, 0
- Fatty acid biosynthesis: 3, 0
- L-lactaldehyde degradation (aerobic): 2, 1
- lactate biosynthesis (archaea): 2, 1
- L-rhamnose degradation II: 2, 1
- glutaminyl-tRNAgln biosynthesis via transamidation: 2, 3
- guanosine ribonucleotides de novo biosynthesis: 2, 1
- 1,2-dichloroethane degradation: 2, 1
- L-carnitine degradation III: 2, 1
- 4-hydroxyphenylacetate degradation: 2, 1
- glycine biosynthesis I: 2, 1
- folate polyglutamylation: 2, 1
- glycine betaine degradation I: 2, 1
- glycine betaine degradation III: 2, 1
- methylglyoxal degradation III: 2, 1
- purine ribonucleosides degradation: 2, 1
- 2'-deoxy-alpha-D-ribose 1-phosphate degradation: 2, 1
- reductive acetyl coenzyme A pathway I (homoacetogenic bacteria): 2, 1
- formate assimilation into 5,10-methylenetetrahydrofolate: 2, 1
- formaldehyde oxidation VII (THF pathway): 2, 1
- LWP-GS: 2, 1
- 4-hydroxymandelate degradation: 2, 1
- D-arabinose degradation I: 2, 1
- purine nucleobases degradation I (anaerobic): 2, 1
- glycerol degradation III: 2, 1
- glycine betaine biosynthesis I (Gram-negative bacteria): 2, 1
- choline degradation I: 2, 1
- glycine betaine biosynthesis II (Gram-positive bacteria): 2, 1
- 4-nitrotoluene degradation II: 2, 1
- 4-chloronitrobenzene degradation: 2, 1
- 2-amino-3-carboxymuconate semialdehyde degradation to 2-hydroxypentadienoate: 2, 1
- 2-aminophenol degradation: 2, 1
- L-lysine biosynthesis II: 2, 1
- L-lysine biosynthesis III: 2, 1
- L-lysine biosynthesis VI: 2, 1
- 4-toluenesulfonate degradation I: 2, 1
- 4-coumarate degradation (anaerobic): 2, 1
- vanillin and vanillate degradation I: 2, 1
- vanillin and vanillate degradation II: 2, 1
- 4-coumarate degradation (aerobic): 2, 1
- trans-caffeate degradation (aerobic): 2, 1
- arsenate detoxification I: 2, 3
- ATP-driven transport: 2, 1
- pyruvate fermentation to hexanol (engineered): 2, 1
- L-alanine biosynthesis III: 2, 2
- molybdopterin biosynthesis: 2, 2
- thiazole component of thiamine diphosphate biosynthesis II: 2, 2
- thiazole component of thiamine diphosphate biosynthesis I: 2, 2
- [2Fe-2S] iron-sulfur cluster biosynthesis: 2, 2
- tRNA-uridine 2-thiolation and selenation (bacteria): 2, 2
- bis(guanylyl molybdopterin) cofactor sulfurylation: 2, 2
- cytidylyl molybdenum cofactor sulfurylation: 2, 2
- THIAZOLE-SYN-GS1: 2, 2
- bile acid 7alpha-dehydroxylation: 2, 1
- bile acid 7beta-dehydroxylation: 2, 1
- BAI-PWY: 2, 1
- Cysteine and methionine metabolism: 2, 0
- Fatty Acid Degradation: 2, 0
- beta-Alanine metabolism: 2, 0
- Glutathione metabolism: 2, 0
- Valine, leucine and isoleucine degradation: 2, 0
- Butanoate metabolism: 2, 0
- Lipid A-core biosynthesis (E. coli K-12): 2, 0
- methylglyoxal degradation VII: 1, 1
- ammonia assimilation cycle III: 1, 2
- L-arginine biosynthesis II (acetyl cycle): 1, 2
- L-glutamine degradation I: 1, 2
- L-glutamate biosynthesis I: 1, 2
- L-arginine biosynthesis III (via N-acetyl-L-citrulline): 1, 2
- UMP biosynthesis I: 1, 2
- L-arginine biosynthesis IV (archaebacteria): 1, 2
- UMP biosynthesis II: 1, 2
- UMP biosynthesis III: 1, 2
- trans-4-hydroxy-L-proline degradation II: 1, 1
- L-arabinose degradation III: 1, 1
- D-galacturonate degradation II: 1, 1
- D-galactarate degradation II: 1, 1
- D-glucarate degradation II: 1, 1
- D-glucuronate degradation II: 1, 1
- L-lyxonate degradation: 1, 1
- D-xylose degradation V: 1, 1
- glycine biosynthesis III: 1, 1
- L-asparagine biosynthesis II: 1, 2
- L-ornithine degradation II (Stickland reaction): 1, 1
- PWY-8187: 1, 1
- Dummy subsystem: 1, 1
- 4-aminobutanoate degradation I: 1, 1
- N-methylpyrrolidone degradation: 1, 1
- TCA cycle IV (2-oxoglutarate decarboxylase): 1, 1
- nicotine degradation I (pyridine pathway): 1, 1
- 4-aminobutanoate degradation II: 1, 1
- nicotine degradation II (pyrrolidine pathway): 1, 1
- 3-hydroxypropanoate cycle: 1, 1
- glyoxylate assimilation: 1, 1
- aminopropanol phosphate biosynthesis II: 1, 1
- L-threonine degradation III (to methylglyoxal): 1, 1
- L-threonine degradation II: 1, 1
- tetrahydrofolate salvage from 5,10-methenyltetrahydrofolate: 1, 1
- GDP-mannose biosynthesis: 1, 1
- beta-(1,4)-mannan degradation: 1, 1
- beta-1,4-D-mannosyl-N-acetyl-D-glucosamine degradation: 1, 1
- pyridoxal 5'-phosphate biosynthesis I: 1, 1
- CMP-legionaminate biosynthesis I: 1, 1
- UDP-N-acetyl-D-glucosamine biosynthesis I: 1, 1
- purine deoxyribonucleosides salvage: 1, 1
- L-lysine degradation IV: 1, 1
- phenylethylamine degradation I: 1, 1
- L-phenylalanine degradation II (anaerobic): 1, 1
- phenylethylamine degradation II: 1, 1
- styrene degradation: 1, 1
- phenylethanol degradation: 1, 1
- TYR-DEG-4HPAC: 1, 1
- catechol degradation to 2-hydroxypentadienoate II: 1, 1
- protocatechuate degradation III (para-cleavage pathway): 1, 1
- 4-amino-3-hydroxybenzoate degradation: 1, 1
- 2,3-dihydroxybenzoate degradation: 1, 1
- L-arginine degradation VIII (arginine oxidase pathway): 1, 1
- L-arginine degradation IX (arginine:pyruvate transaminase pathway): 1, 1
- protocatechuate degradation I (meta-cleavage pathway): 1, 1
- cyclohexanol degradation: 1, 1
- nylon-6 oligomer degradation: 1, 1
- sulfoacetaldehyde degradation II: 1, 1
- fluoroacetate and fluorothreonine biosynthesis: 1, 1
- PI-ABC-TRANS: 1, 1
- molybdenum cofactor biosynthesis: 1, 2
- ORN transport: 1, 1
- arsenate detoxification III (mycothiol): 1, 2
- arsenate detoxification II: 1, 2
- roxarsone degradation I: 1, 2
- Transport, chloroplast: 1, 2
- pyruvate fermentation to butanoate: 1, 1
- reductive TCA cycle I: 1, 1
- incomplete reductive TCA cycle: 1, 1
- reductive TCA cycle II: 1, 1
- reductive monocarboxylic acid cycle: 1, 1
- pyruvate fermentation to acetone: 1, 1
- isopropanol biosynthesis (engineered): 1, 1
- PWY-8189: 1, 1
- PWY-8275: 1, 1
- lactate fermentation to acetate, CO2 and hydrogen (Desulfovibrionales): 1, 1
- PYR-ACCOA-FROX: 1, 1
- queuosine biosynthesis: 1, 1
- queuosine biosynthesis III (queuosine salvage): 1, 1
- acyl-[acyl-carrier protein] thioesterase pathway: 1, 1
- palmitoleate biosynthesis II (plants and bacteria): 1, 1
- palmitate biosynthesis II (type II fatty acid synthase): 1, 1
- cis-vaccenate biosynthesis: 1, 1
- stearate biosynthesis II (bacteria and plants): 1, 1
- palmitate biosynthesis I (type I fatty acid synthase): 1, 1
- palmitoleate biosynthesis I (from (5Z)-dodec-5-enoate): 1, 1
- bacterial bioluminescence: 1, 1
- mycobacterial sulfolipid biosynthesis: 1, 1
- anteiso-branched-chain fatty acid biosynthesis: 1, 1
- odd iso-branched-chain fatty acid biosynthesis: 1, 1
- even iso-branched-chain fatty acid biosynthesis: 1, 1
- PWY-8279: 1, 1
- stearate biosynthesis IV: 1, 1
- tetrapyrrole biosynthesis I (from glutamate): 1, 1
- Oxidative Phosphorylation: 1, 3
- Transport, Inner Membrane: 1, 0
- Alanine, aspartate and glutamate metabolism: 1, 0
- Cysteine Metabolism: 1, 0
- Taurine and hypotaurine metabolism: 1, 0
- Glycolysis / Gluconeogenesis: 1, 0
- D-Alanine metabolism: 1, 0
- superpathway of chorismate metabolism: 1, 0
- Nucleotide Salvage Pathway: 1, 0
- Thiamine metabolism: 1, 0
- Glycerophospholipid metabolism: 1, 0
- One carbon pool by folate: 1, 0
- L-leucine degradation I: 1, 0
- Vitamin B6 metabolism: 1, 0
- Synthesis and degradation of ketone bodies: 1, 0
- trehalose biosynthesis III: 1, 0
- Streptomycin biosynthesis: 1, 0
- L-isoleucine degradation I: 1, 0
- Peptidoglycan biosynthesis: 1, 0
- glycine betaine biosynthesis IV (from glycine): 1, 0
- Carbon fixation pathways in prokaryotes: 1, 0
- superpathway of phospholipid biosynthesis I (bacteria): 1, 0
- Threonine and Lysine Metabolism: 1, 0
- L-methionine degradation II: 1, 0
- Propanoate metabolism: 1, 0
- Polyketide sugar unit biosynthesis: 1, 0
- Citrate cycle (TCA cycle): 1, 0
- 5'-deoxyadenosine degradation I: 1, 0
- 4-aminobutanoate degradation V: 1, 0
- Chloroalkane and chloroalkene degradation: 1, 0

Biomass reaction Bacterial Gram-negative biomass reaction: 40.1655 ATP + 34.9229 H2O + 0.00394667 NAD + 0.00394667 CoA + 0.249808 L-Glutamine + 0.249808 L-Glutamate + 0.00394667 NADP + 0.487626 L-Alanine + 0.581554 Glycine + 0.203371 GTP + 0.228825 L-Aspartate + 0.228825 L-Asparagine + 0.280785 L-Arginine + 0.204843 L-Serine + 0.00394667 Tetrahydrofolate + 0.240815 L-Threonine + 0.00394667 10-Formyltetrahydrofolate + 0.32575 L-Lysine + 0.00394667 TPP + 0.00394667 Heme + 0.00729432 Mn2+ + 0.00729432 Zn2+ + 0.0899311 L-Histidine + 0.209839 L-Proline + 0.00729432 Co2+ + 0.401692 L-Valine + 0.00729432 fe3 + 0.00729432 Ca2+ + 0.00729432 Cu2+ + 0.00729432 Fe2+ + 0.00394667 GSH + 0.0869334 L-Cysteine + 0.1309 L-Tyrosine + 0.275789 L-Isoleucine + 0.0539586 L-Tryptophan + 0.00394667 ACP + 0.00729432 K+ + 0.00729432 Mg + 0.0246833 dATP + 0.0246833 TTP + 0.025486 dGTP + 0.025486 dCTP + 0.136423 UTP + 0.126317 CTP + 0.427672 L-Leucine + 0.145888 L-Methionine + 0.175865 L-Phenylalanine + 0.00729432 Sulfate + 0.00729432 Cl- + 0.00394667 S-Adenosyl-L-methionine + 0.00394667 FAD + 0.00394667 Putrescine + 0.00394667 Spermidine + 0.00394667 5-Methyltetrahydrofolate + 0.00394667 Pyridoxal phosphate + 0.00394667 Riboflavin + 0.00394667 Calomide + 0.00394667 Siroheme + 0.0104045 Phosphatidylglycerol dioctadecanoyl + 0.0104045 Stearoylcardiolipin (B. subtilis) + 0.0104045 Diisoheptadecanoylphosphatidylglycerol + 0.0104045 Isoheptadecanoylcardiolipin (B. subtilis) + 0.0104045 Dianteisoheptadecanoylphosphatidylglycerol + 0.0104045 Anteisoheptadecanoylcardiolipin (B. subtilis) + 0.0104045 phosphatidylethanolamine dioctadecanoyl + 0.0104045 Dianteisoheptadecanoylphosphatidylethanolamine + 0.0104045 Diisoheptadecanoylphosphatidylethanolamine + 0.0137989 core oligosaccharide lipid A + 0.0137989 Bactoprenyl diphosphate + 0.0137989 Peptidoglycan polymer (n subunits) => 40 ADP + 40 H+ + 0.731926 PPi + 39.9927 Phosphate + 0.00394667 apo-ACP + 0.00394667 Dimethylbenzimidazole + 0.00394667 Cobinamide + 0.0137989 Peptidoglycan polymer (n-1 subunits) + Biomass